One subsystem of EMBL GEMs Methylotenera versatilis 79, a genome-scale metabolic model of Methylotenera versatilis 79: 3 reactions and 1 gene.
The model file names no subsystems; reactions are grouped by the subsystem or pathway that their identifiers have in BiGG, VMH, KEGG or MetaCyc, so a group may be only a fragment of its pathway.

1. Mannase
   H2O + Mannotetraose -> D-Mannose + Mannotriose (beta-1,4)  (cytosol)
   Genes: WP_020167300.1

2. Mannase
   H2O + Mannotriose (beta-1,4) -> D-Mannose + Mannobiose (beta-1,4)  (cytosol)
   Genes: WP_020167300.1

3. Mannase
   H2O + Mannobiose (beta-1,4) -> 2 D-Mannose  (cytosol)
   Genes: WP_020167300.1

Subsystem: Mannan Metabolism